One subsystem of AGORA2 Escherichia coli KTE72, a genome-scale metabolic model of Escherichia coli KTE72, version 2.01: 30 reactions and 41 genes.

reaction | equation | compartment | EC | gene rule | PMID
homoserine O-succinyltransferase | L-homoserine + Succinyl-CoA → Coenzyme A + O-Succinyl-L-homoserine | cytosol | 2.3.1.46 | 1182679.3.4547.peg | -
O-succinylhomoserine lyase reversible | L-cysteine + O-Succinyl-L-homoserine ⇌ L-cystathionine + proton + Succinate | cytosol | 4.2.99.9 | WP_000197201.1 or A1UG_RS00195 | -
cystathionine b-lyase | L-cystathionine + Water → L-homocysteine + Ammonium + Pyruvate | cytosol | 4.4.1.8 | 1182679.3.3494_18.peg | -
Adenosylhomocysteinase | S-Adenosyl-L-homocysteine + Water ⇌ Adenosine + L-homocysteine | cytosol | 3.3.1.1 | A1UG_RS00755 or WP_000997102.1 | -
Cystathionine Beta-Synthase | L-homocysteine + L-serine → L-cystathionine + Water | cytosol | 4.2.1.22 | 1182679.3.2695_5.peg or 1182679.3.2702_5.peg | -
Methionine Synthase | 5-Methyltetrahydrofolate + L-homocysteine → proton + L-methionine + 5,6,7,8-Tetrahydrofolate | cytosol | 2.1.1.13 | 1182679.3.4554.peg | -
Methionine Adenosyltransferase | ATP + Water + L-methionine → S-Adenosyl-L-methionine + hydrogenphosphate + Diphosphate | cytosol | 2.5.1.6 | A1UG_RS05375 | -
Methyltransferase | 5 Methyltetrahydropteroyltri L glutamate + S-Adenosyl-L-homocysteine + proton ⇌ S-Adenosyl-L-methionine + Tetrahydropteroyltri L glutamate | cytosol | 2.1.1.- | A1UG_RS00820 | -
S-adenosyl-L-methionine:(S)-coclaurine-N-methyltransferase | S-Adenosyl-L-methionine + (S)-Coclaurine ⇌ S-Adenosyl-L-homocysteine + proton + (S)-N-Methylcoclaurine | cytosol | - | WP_001286543.1 or A1UG_RS13520 | -
S-adenosylhomocysteine nucleosidase reversible | S-Adenosyl-L-homocysteine + Water ⇌ Adenine + S-Ribosyl-L-homocysteine | cytosol | 3.2.2.9 | A1UG_RS23130 and A1UG_RS23130 | -
S-ribosylhomocysteine cleavage enzyme | S-Ribosyl-L-homocysteine → 4,5-dihydroxy-2,3-pentanedione + L-homocysteine | cytosol | 4.4.1.21 | WP_001130208.1 or A1UG_RS06665 | -
5 methyltetrahydropteroyltriglutamate homocysteine S methyltransferase | 5 Methyltetrahydropteroyltri L glutamate + L-homocysteine → L-methionine + Tetrahydropteroyltri L glutamate | cytosol | 2.1.1.14 | 1182679.3.4344_18.peg | -
methionine g lyase | Water + L-methionine → 2-Oxobutanoate + Methanethiol + Ammonium | cytosol | 4.4.1.11 | A1UG_RS11665 | -
O-succinylhomoserine lyase (elimination), reversible | Water + O-Succinyl-L-homoserine ⇌ 2-Oxobutanoate + proton + Ammonium + Succinate | cytosol | 4.2.99.9 | A1UG_RS00195 or WP_000197201.1 | -
L-methionine methanethiol-lyase | L-methionine ⇌ 2-Aminobut-2-enoate + Methanethiol | cytosol | - | A1UG_RS11665 | -
L-methionine-S-oxide reductase, reversible | L-Methionine Sulfoxide + Reduced thioredoxin ⇌ Water + L-methionine + Oxidized thioredoxin | cytosol | 1.8.4.13, 1.8.4.14 | A1UG_RS21285 | -
cysteine synthase (Thiosulfate) | O-Acetyl-L-serine + Reduced thioredoxin + thiosulfate(2-) ⇌ Acetate + L-cysteine + proton + Sulfite + Oxidized thioredoxin | cytosol | 2.5.1.47 | A1UG_RS08705 | -
Cysteine Desulfhydrase | L-cysteine + Water → Hydrogen sulfide + Ammonium + Pyruvate | cytosol | 4.4.1.1 | A1UG_RS04915 or WP_001314161.1 | -
cysteine synthase | O-Acetyl-L-serine + Hydrogen sulfide → Acetate + L-cysteine + proton | cytosol | 2.5.1.47 | 1182679.3.2695_5.peg or 1182679.3.2702_5.peg | -
Cysteine Transaminase | 2-Oxoglutarate + L-cysteine ⇌ L-glutamate + 3-mercaptopyruvate | cytosol | 2.6.1.1, 2.6.1.3 | WP_000612049.1 | -
2-keto-4-methylthiobutyrate transamination | 2-keto-4-methylthiobutyrate + L-glutamate → 2-Oxoglutarate + L-methionine | cytosol | 2.6.1.5, 2.6.1.57 | A1UG_RS18195 | -
3-Mercaptopyruvate:Cyanide Sulfurtransferase | 3-mercaptopyruvate + Sulfite → Pyruvate + thiosulfate(2-) | cytosol | 2.8.1.2 | A1UG_RS17450 or WP_000951218.1 | -
3-sulfolactate bisulfite-lyase | 3-Sulfolactate ⇌ proton + Pyruvate + Sulfite | cytosol | - | A1UG_RS12930 or WP_001237802.1 | -
3-Mercaptolactate:NAD+ Oxidoreductase | 3-Mercaptolactate + Nicotinamide adenine dinucleotide ⇌ proton + 3-mercaptopyruvate + Nicotinamide adenine dinucleotide - reduced | cytosol | 1.1.1.27 | A1UG_RS01920 | -
3-Mercaptopyruvate Sulfurtransferase | hydrogen cyanide + 3-mercaptopyruvate → proton + Pyruvate + thiocyanate | cytosol | 2.8.1.2 | WP_000951218.1 or A1UG_RS17450 | -
O-Acetyl-L-homoserine succinate-lyase (adding cysteine) | O-Acetyl-L-homoserine + L-cysteine → Acetate + L-cystathionine + proton | cytosol | 2.5.1.48 | 1182679.3.4473.peg | -
S-adenosyl-L-methionine:S-adenosyl-L-methionine 3-amino-3-carboxypropyltransferase | 3 S-Adenosyl-L-methionine ⇌ 3 5-Methylthioadenosine + 4 proton + Nicotianamine | cytosol | - | A1UG_RS08705 | -
RE3009C | Phosphoadenosine phosphosulfate + Reduced thioredoxin → 2 proton + adenosine 3,5-bismonophosphate(4-) + Sulfite + Oxidized thioredoxin | cytosol | - | (unknown gene and A1UG_RS06320) or (WP_000526507.1 or WP_000213028.1 or WP_001560868.1) | -
Serine acetyltransferase (EC 2.3.1.30) | Acetyl-CoA + L-serine → O-Acetyl-L-serine + Coenzyme A | cytosol | 2.3.1.30 | 1182679.3.4127_1.peg or 1182679.3.447_4.peg | -
L-Serine Ammonia-Lyase Ec:4.3.1.17 | L-serine → Ammonium + Pyruvate | cytosol | 4.3.1.17 | WP_000624295.1 or WP_000622122.1 or ((A1UG_RS12165 or A1UG_RS06125 or A1UG_RS04360) and (A1UG_RS04360 or A1UG_RS06125 or A1UG_RS12165)) | -

Subsystem: Methionine and cysteine metabolism